# Cardiolipin Biosynthesis CL(i-12:0/a-15:0/18:0/a-25:0) (SMP0362120)

Organism: Homo sapiens
Category: Metabolite Pathway / Metabolic

## Summary
Cardiolipin (CL) is an important component of the inner mitochondrial membrane where it constitutes about 20% of the total lipid composition. It is essential for the optimal function of numerous enzymes that are involved in mitochondrial energy metabolism (Wikipedia). Cardiolipin biosynthesis occurs mainly in the mitochondria, but there also exists an alternative synthesis route for CDP-diacylglycerol that takes place in the endoplasmic reticulum. This second route may supplement this pathway. All membrane-localized enzymes are coloured dark green in the image. First, dihydroxyacetone phosphate (or glycerone phosphate) from glycolysis is used by the cytosolic enzyme glycerol-3-phosphate dehydrogenase [NAD(+)] to synthesize sn-glycerol 3-phosphate. Second, the mitochondrial outer membrane enzyme glycerol-3-phosphate acyltransferase esterifies an acyl-group to the sn-1 position of sn-glycerol 3-phosphate to form 1-acyl-sn-glycerol 3-phosphate (lysophosphatidic acid or LPA). Third, the enzyme 1-acyl-sn-glycerol-3-phosphate acyltransferase converts LPA into phosphatidic acid (PA or 1,2-diacyl-sn-glycerol 3-phosphate) by esterifying an acyl-group to the sn-2 position of the glycerol backbone. PA is then transferred to the inner mitochondrial membrane to continue cardiolipin synthesis. Fourth, magnesium-dependent phosphatidate cytidylyltransferase catalyzes the conversion of PA into CDP-diacylglycerol. Fifth, CDP-diacylglycerol--glycerol-3-phosphate 3-phosphatidyltransferase synthesizes phosphatidylglycerophosphate (PGP). Sixth, phosphatidylglycerophosphatase and protein-tyrosine phosphatase dephosphorylates PGP to form phosphatidylglycerol (PG). Last, cardiolipin synthase catalyzes the synthesis of cardiolipin by transferring a phosphatidyl group from a second CDP-diacylglycerol to PG. It requires a divalent metal cation cofactor.

## Proteins
Glycerol-3-phosphate dehydrogenase [NAD(+)], cytoplasmic (GPD1, P21695); 1-Acyl-sn-glycerol-3-phosphate acyltransferase epsilon (AGPAT5, Q9NUQ2); Phosphatidate cytidylyltransferase 2 (CDS2, O95674); CDP-diacylglycerol--glycerol-3-phosphate 3-phosphatidyltransferase, mitochondrial (PGS1, Q32NB8); Phosphatidylglycerophosphatase and protein-tyrosine phosphatase 1 (PTPMT1, Q8WUK0); Cardiolipin synthase (CRLS1, Q9UJA2); Glycerol-3-phosphate acyltransferase

## Genes in the diagram
GPAM

## Metabolites
Anteisopentadecanoyl-CoA; CDP-DG(i-12:0/a-15:0); Coenzyme A; Cytidine monophosphate; Cytidine triphosphate; Dihydroxyacetone phosphate; Glycerol 3-phosphate; Hydrogen Ion; Isododecanoyl-CoA; LysoPA(i-12:0/0:0); NAD; NADH; PA(i-12:0/a-15:0); PG(16:0/16:0); PGP(i-12:0/a-15:0); Phosphate; Pyrophosphate; Water

## Reactions among these elements
1. Dihydroxyacetone phosphate + NADH => Glycerol 3-phosphate + NAD; catalyst: Glycerol-3-phosphate dehydrogenase [NAD(+)], cytoplasmic (GPD1)
2. Isododecanoyl-CoA + Glycerol 3-phosphate => Coenzyme A + LysoPA(i-12:0/0:0); catalyst: Glycerol-3-phosphate acyltransferase (GPAM)
3. LysoPA(i-12:0/0:0) + Anteisopentadecanoyl-CoA => PA(i-12:0/a-15:0) + Coenzyme A; catalyst: 1-Acyl-sn-glycerol-3-phosphate acyltransferase epsilon (AGPAT5)
4. Cytidine triphosphate + PA(i-12:0/a-15:0) => Pyrophosphate + CDP-DG(i-12:0/a-15:0); catalyst: Phosphatidate cytidylyltransferase 2 (CDS2)
5. CDP-DG(i-12:0/a-15:0) + Glycerol 3-phosphate => PGP(i-12:0/a-15:0) + Cytidine monophosphate; catalyst: CDP-diacylglycerol--glycerol-3-phosphate 3-phosphatidyltransferase, mitochondrial (PGS1)

## References
PMID 16678169, PMID 21173190, PMID 22409430, PMID 18238778, PMID 24549054, PMID 7772607, PMID 14702039, PMID 17974005